One subsystem of AGORA2 Helicobacter pylori Hp H 11, a genome-scale metabolic model of Helicobacter pylori Hp H 11, version 2.01: 10 reactions and 1 gene.
Reactions are grouped by the subsystem they have in other AGORA2 strains.

reaction | equation | compartment | EC | gene rule | PMID
Cobinamide adenyltransferase | ATP + Cobinamide + H+ ⇌ Adenosyl cobinamide + triphosphate(5-) | cytoplasm | 2.5.1.17 | - | -
Adenosyl cobinamide kinase | Adenosyl cobinamide + ATP → Adenosyl cobinamide phosphate + ADP + H+ | cytoplasm | 2.7.1.156 | - | -
Adenosyl cobinamide phosphate guanyltransferase | Adenosyl cobinamide phosphate + GTP + H+ → Adenosine-GDP-cobinamide + Diphosphate | cytoplasm | 2.7.1.156 | - | -
Adenosylcobalamin 5-phosphate synthase | Adenosine-GDP-cobinamide + N1-(alpha-D-ribosyl)-5,6-dimethylbenzimidazole → Adenosylcobalamin + GMP + H+ | cytoplasm | 3.1.3.73 | - | -
Oxygen Independent coproporphyrinogen-III oxidase | 2 S-Adenosyl-L-methionine + Coproporphyrinogen III → 2 CO2 + 2 5-Deoxyadenosine + 2 L-methionine + Protoporphyrinogen IX | cytoplasm | 1.3.99.22 | AYS41_RS04150 | -
protoporphyrinogen oxidase (anaerobic) | 3 Fumarate + Protoporphyrinogen IX → Protoporphyrin + 3 Succinate | cytoplasm | 1.3.3.4 | - | -
alpha-ribazole 5-phosphate phosphatase | N1-(5-Phospho-alpha-D-ribosyl)-5,6-dimethylbenzimidazole + H2O → phosphate + N1-(alpha-D-ribosyl)-5,6-dimethylbenzimidazole | cytoplasm | 3.1.3.- | - | -
uroporphyrinogen methyltransferase | 2 S-Adenosyl-L-methionine + Uroporphyrinogen III → 2 S-Adenosyl-L-homocysteine + dihydrosirohydrochlorin + H+ | cytoplasm | 2.1.1.107 | - | -
sirohydrochlorin dehydrogenase (NAD) | dihydrosirohydrochlorin + NAD+ → H+ + NADH + sirohydrochlorin | cytoplasm | 1.3.1.76, 2.1.1.107 | - | -
sirohydrochlorin ferrochelatase | Fe2+ + sirohydrochlorin → 3 H+ + Siroheme | cytoplasm | 2.1.1.107, 1.3.1.76, 4.99.1.4 | - | -

Subsystem: Vitamin B12 metabolism